One subsystem of SRR9222096.asm1 (Gibbons-Lab/2021_microbiome_course_data), a genome-scale metabolic model of an organism or community that the file does not name: 5 reactions and 10 genes.
The model file names no subsystems; reactions are grouped by the subsystem or pathway that their identifiers have in BiGG, VMH, KEGG or MetaCyc, so a group may be only a fragment of its pathway.

- Fumarate + Menaquinol 6 → Menaquinone 6 + Succinate in the cytosol. FRD5 (EC 1.3.99.1), encoded by k141_484_154. MetaNetX MNXR99640.
- 2-Oxoglutarate + CoA + Oxidized ferredoxin → H+ + CO2 + Reduced ferredoxin + Succinyl-CoA in the cytosol. 2-oxoglutarate synthase (rev) (EC 1.2.7.3), encoded by k141_424_40 and k141_424_41. MetaNetX MNXR102196.
- ATP + Bicarbonate + Pyruvate → ADP + H+ + Oxaloacetate + Phosphate in the cytosol. Pyruvate carboxylase (EC 6.4.1.1), encoded by k141_189_82 or k141_274_29 or k141_479_43 or (k141_274_30 and k141_479_43). Rhea 20844, 20845; KEGG R00344; MetaNetX MNXR102391.
- Dihydrolipoamide + NAD+ → H+ + Lipoamide + NADH in the cytosol. Pyruvate dehydrogenase (dihydrolipoamide dehydrogenase) reversible (EC 1.8.1.4), encoded by k141_177_25 or k141_177_67 or k141_484_174. Rhea 33059, 33060; KEGG R01698; MetaNetX MNXR100066.
- 2-Oxoglutarate + H+ + Lipoamide ⇌ CO2 + S Succinyldihydrolipoamide in the cytosol. Oxoglutarate dehydrogenase (lipoamide) (EC 1.2.4.2), no gene assigned. MetaNetX MNXR95657.

Subsystem: TCA cycle